L-arginine biosynthesis II (acetyl cycle) in an organism or community that the file does not name
Subsystem of output_orthofinder_from_IAI1 (PaulineGHG/aucomana), a genome-scale metabolic model of an organism or community that the file does not name. It holds 8 reactions and 11 genes.

1. succinylornithine transaminase, PLP-dependent (ACETYLORNTRANSAM-RXN)
   2-oxoglutarate + N-acetyl-L-ornithine ⇌ N-acetyl-L-glutamate 5-semialdehyde + L-glutamate  (cytosol)
   Genes: (UTI89_C1943) or (UTI89_C3862)

2. N-acetyl-gamma-glutamylphosphate reductase, NAD(P)-binding (N-ACETYLGLUTPREDUCT-RXN)
   N-acetyl-L-glutamate 5-semialdehyde + NADP+ + phosphate ⇌ H+ + N-acetylglutamyl-phosphate + NADPH  (cytosol)
   Genes: UTI89_C4549

3. acetylglutamate kinase (ACETYLGLUTKIN-RXN)
   N-acetyl-L-glutamate + ATP ⇌ ADP + N-acetylglutamyl-phosphate  (cytosol)
   Genes: UTI89_C4550

4. fused acetylglutamate kinase homolog (inactive); amino acid N-acetyltransferase (N-ACETYLTRANSFER-RXN)
   L-glutamate + acetyl-CoA ⇌ H+ + N-acetyl-L-glutamate + CoA  (cytosol)
   Genes: UTI89_C3219

5. carbamoyl phosphate synthetase small subunit, glutamine amidotransferase (CARBPSYN-RXN)
   2 ATP + hydrogencarbonate + L-glutamine + H2O → L-glutamate + carbamoyl phosphate + 2 ADP + phosphate + 2 H+  (cytosol)
   Genes: (UTI89_C0036) or (UTI89_C0037)

6. ornithine carbamoyltransferase 1 (ORNCARBAMTRANSFER-RXN)
   L-ornithine + carbamoyl phosphate ⇌ H+ + L-citrulline + phosphate  (cytosol)
   Genes: UTI89_C4855 and UTI89_C4860

7. argininosuccinate synthetase (ARGSUCCINSYN-RXN)
   L-aspartate + ATP + L-citrulline → H+ + L-arginino-succinate + diphosphate + AMP  (cytosol)
   Genes: UTI89_C3604

8. argininosuccinate lyase (ARGSUCCINLYA-RXN)
   L-arginino-succinate ⇌ fumarate + L-arginine  (cytosol)
   Genes: UTI89_C4551